# Steroid degradation - Vibrio sp. sp1
KEGG pathway vip00984
Organism: Vibrio sp. sp1 (Prokaryotes > Bacteria > other Gammaproteobacteria > Vibrio)
Projected from a reference pathway through KEGG orthologs, so not all of it need apply to this organism.
Class: Metabolism > Xenobiotics biodegradation and metabolism

Reactions
  3-[(3aS,4S,5R,7aS)-5-Hydroxy-7a-methyl-1-oxooctahydro-1H-inden-4-yl]-3-oxopropanoyl-CoA => Acetyl-CoA + (3aS,4S,5R,7aS)-5-Hydroxy-7a-methyl-1-oxooctahydro-1H-indene-4-carboxyl-CoA. 3-[(3aS,4S,5R,7aS)-5-Hydroxy-7a-methyl-1-oxooctahydro-1H-inden-4-yl]-3-oxopropanoyl-CoA + CoA <=> (3aS,4S,5R,7aS)-5-Hydroxy-7a-methyl-1-oxooctahydro-1H-indene-4-carboxyl-CoA + Acetyl-CoA (R13479, EC 2.3.1.16). Catalysed by acetyl-CoA acyltransferase: fadI (H9L11_02160), fadA (H9L11_06970).
  9-Carboxy-6-methyl-3,7-dioxononanoyl-CoA => Acetyl-CoA + 7-Carboxy-4-methyl-5-oxoheptanoyl-CoA. 9-Carboxy-6-methyl-3,7-dioxononanoyl-CoA + CoA <=> 7-Carboxy-4-methyl-5-oxoheptanoyl-CoA + Acetyl-CoA (R13483, EC 2.3.1.16). Catalysed by acetyl-CoA acyltransferase: fadI, fadA.
  3,24-Dioxocholest-4-en-26-oyl-CoA => Propanoyl-CoA + 3-Oxochol-4-en-24-oyl-CoA. 3,24-Dioxocholest-4-en-26-oyl-CoA + CoA <=> 3-Oxochol-4-en-24-oyl-CoA + Propanoyl-CoA (R13467, EC 2.3.1.16). Catalysed by acetyl-CoA acyltransferase: fadI, fadA.
  3,22-Dioxochol-4-en-24-oyl-CoA => Acetyl-CoA + 3-Oxopregnene-20-carboxyl-CoA. 3,22-Dioxochol-4-en-24-oyl-CoA + CoA <=> 3-Oxopregnene-20-carboxyl-CoA + Acetyl-CoA (R13471, EC 2.3.1.16). Catalysed by acetyl-CoA acyltransferase: fadI, fadA.
